Metabolic pathways - Salmonella enterica subsp. enterica serovar Typhimurium ST4/74 (part 3 of 9)
KEGG pathway seb01100
Organism: Salmonella enterica subsp. enterica serovar Typhimurium ST4/74 (Prokaryotes > Bacteria > Enterobacteria > Salmonella)
Projected from a reference pathway through KEGG orthologs, so not all of it need apply to this organism.

[Ubiquinone biosynthesis, prokaryotes, chorismate (+ polyprenyl-PP) => ubiquinol (module M00117, complete in this genome)]
Step 4: 2-Polyprenylphenol <=> 2-Polyprenyl-6-hydroxyphenol. 2-Polyprenylphenol + NADPH + H+ + Oxygen <=> 2-Polyprenyl-6-hydroxyphenol + NADP+ + H2O (R08768, EC 1.14.13.240). Catalysed by 2-polyprenylphenol 6-hydroxylase: visC (STM474_3203).
Step 5: 2-Polyprenyl-6-hydroxyphenol <=> 2-Polyprenyl-6-methoxyphenol. 2-Polyprenyl-6-hydroxyphenol + S-Adenosyl-L-methionine <=> 2-Polyprenyl-6-methoxyphenol + S-Adenosyl-L-homocysteine (R08769, EC 2.1.1.222). Catalysed by 2-polyprenyl-6-hydroxyphenyl methylase / 3-demethylubiquinone-9 3-methyltransferase: ubiG (STM474_2372).
Step 6: 2-Polyprenyl-6-methoxyphenol <=> 2-Methoxy-6-all-trans-polyprenyl-1,4-benzoquinol. 2-Polyprenyl-6-methoxyphenol + Oxygen <=> 2-Methoxy-6-all-trans-polyprenyl-1,4-benzoquinol + H2O (R12658, EC 1.14.13.-). Catalysed by 2-octaprenyl-6-methoxyphenol hydroxylase: ubiH (STM474_3204).
Step 7: 2-Methoxy-6-all-trans-polyprenyl-1,4-benzoquinol <=> 5-Methoxy-2-methyl-3-(all-trans-polyprenyl)benzene-1,4-diol. S-Adenosyl-L-methionine + 2-Methoxy-6-all-trans-polyprenyl-1,4-benzoquinol <=> S-Adenosyl-L-homocysteine + 5-Methoxy-2-methyl-3-(all-trans-polyprenyl)benzene-1,4-diol (R09737, EC 2.1.1.201). Catalysed by demethylmenaquinone methyltransferase / 2-methoxy-6-polyprenyl-1,4-benzoquinol methylase: ubiE.
Step 8: 5-Methoxy-2-methyl-3-(all-trans-polyprenyl)benzene-1,4-diol <=> 3-Demethylubiquinol. 5-Methoxy-2-methyl-3-(all-trans-polyprenyl)benzene-1,4-diol + Reduced acceptor + Oxygen <=> 3-Demethylubiquinol + Acceptor + H2O (R12067, EC 1.14.99.60). Catalysed by 3-demethoxyubiquinol 3-hydroxylase: ubiF (STM474_0692).
Step 9: 3-Demethylubiquinol <=> Ubiquinol. S-Adenosyl-L-methionine + 3-Demethylubiquinol <=> S-Adenosyl-L-homocysteine + Ubiquinol (R12657, EC 2.1.1.64). Catalysed by 2-polyprenyl-6-hydroxyphenyl methylase / 3-demethylubiquinone-9 3-methyltransferase: ubiG.

[C5 isoprenoid biosynthesis, non-mevalonate pathway (module M00096, complete in this genome)]
Step 1: D-Glyceraldehyde 3-phosphate + Pyruvate <=> 1-Deoxy-D-xylulose 5-phosphate. Pyruvate + D-Glyceraldehyde 3-phosphate <=> 1-Deoxy-D-xylulose 5-phosphate + CO2 (R05636, EC 2.2.1.7). Catalysed by 1-deoxy-D-xylulose-5-phosphate synthase: dxs (STM474_0442).
Step 2: 1-Deoxy-D-xylulose 5-phosphate <=> 2-C-Methyl-D-erythritol 4-phosphate. 2-C-Methyl-D-erythritol 4-phosphate + NADP+ <=> 1-Deoxy-D-xylulose 5-phosphate + NADPH + H+ (R05688, EC 1.1.1.267). Catalysed by 1-deoxy-D-xylulose-5-phosphate reductoisomerase: dxr (STM474_0229).
Step 3: 2-C-Methyl-D-erythritol 4-phosphate <=> 4-(Cytidine 5'-diphospho)-2-C-methyl-D-erythritol. 2-C-Methyl-D-erythritol 4-phosphate + CTP <=> 4-(Cytidine 5'-diphospho)-2-C-methyl-D-erythritol + Diphosphate (R05633, EC 2.7.7.60). Catalysed by 2-C-methyl-D-erythritol 4-phosphate cytidylyltransferase: ispD (STM474_3070).
Step 4: 4-(Cytidine 5'-diphospho)-2-C-methyl-D-erythritol <=> 2-Phospho-4-(cytidine 5'-diphospho)-2-C-methyl-D-erythritol. 4-(Cytidine 5'-diphospho)-2-C-methyl-D-erythritol + ATP <=> 2-Phospho-4-(cytidine 5'-diphospho)-2-C-methyl-D-erythritol + ADP (R05634, EC 2.7.1.148). Catalysed by 4-diphosphocytidyl-2-C-methyl-D-erythritol kinase: ipk (STM474_1797).
Step 5: 2-Phospho-4-(cytidine 5'-diphospho)-2-C-methyl-D-erythritol <=> 2-C-Methyl-D-erythritol 2,4-cyclodiphosphate. 2-Phospho-4-(cytidine 5'-diphospho)-2-C-methyl-D-erythritol <=> 2-C-Methyl-D-erythritol 2,4-cyclodiphosphate + CMP (R05637, EC 4.6.1.12). Catalysed by 2-C-methyl-D-erythritol 2,4-cyclodiphosphate synthase: ispF (STM474_3069).
Step 6: 2-C-Methyl-D-erythritol 2,4-cyclodiphosphate <=> 1-Hydroxy-2-methyl-2-butenyl 4-diphosphate. 2-C-Methyl-D-erythritol 2,4-cyclodiphosphate + 2 Reduced ferredoxin <=> 1-Hydroxy-2-methyl-2-butenyl 4-diphosphate + H2O + 2 Oxidized ferredoxin (R08689, EC 1.17.7.1). Catalysed by (E)-4-hydroxy-3-methylbut-2-enyl-diphosphate synthase: ispG (STM474_2625). Alternatively: 1-Hydroxy-2-methyl-2-butenyl 4-diphosphate + H2O + Oxidized flavodoxin <=> 2-C-Methyl-D-erythritol 2,4-cyclodiphosphate + Reduced flavodoxin (R10859, EC 1.17.7.3). Catalysed by (E)-4-hydroxy-3-methylbut-2-enyl-diphosphate synthase: ispG.
Step 7: 1-Hydroxy-2-methyl-2-butenyl 4-diphosphate <=> Isopentenyl diphosphate. 1-Hydroxy-2-methyl-2-butenyl 4-diphosphate + 2 Reduced ferredoxin + 2 H+ <=> Isopentenyl diphosphate + 2 Oxidized ferredoxin + H2O (R05884, EC 1.17.7.4). Catalysed by 4-hydroxy-3-methylbut-2-en-1-yl diphosphate reductase: ispH (STM474_0052).
Step 8: Isopentenyl diphosphate <=> Dimethylallyl diphosphate (R01123, EC 5.3.3.2). Catalysed by isopentenyl-diphosphate Delta-isomerase: idi (STM474_3186).

[Thiamine biosynthesis, prokaryotes, AIR (+ DXP/tyrosine) => TMP/TPP (module M00127, complete in this genome)]
Step 1: Sulfur-carrier protein <=> Adenylyl-[sulfur-carrier protein]. Sulfur-carrier protein + ATP <=> Adenylyl-[sulfur-carrier protein] + Diphosphate (R07459, EC 2.7.7.73). Catalysed by sulfur carrier protein ThiS adenylyltransferase: thiF (STM474_4348).
Step 2: Adenylyl-[sulfur-carrier protein] <=> Thiocarboxy-[sulfur-carrier protein]. [Enzyme]-S-sulfanylcysteine + Adenylyl-[sulfur-carrier protein] + Reduced acceptor <=> AMP + Thiocarboxy-[sulfur-carrier protein] + [Enzyme]-cysteine + Acceptor (R07461, EC 2.8.1.4). Catalysed by tRNA uracil 4-sulfurtransferase: thiI (STM474_0445).
Step 3: New starting compound: L-Tyrosine <=> Iminoglycine. L-Tyrosine + S-Adenosyl-L-methionine + Reduced acceptor <=> Iminoglycine + 4-Cresol + 5'-Deoxyadenosine + L-Methionine + Acceptor (R10246, EC 4.1.99.19). Catalysed by 2-iminoacetate synthase: thiH (STM474_4345).
Step 4: 1-Deoxy-D-xylulose 5-phosphate + Iminoglycine + Thiocarboxy-[sulfur-carrier protein] <=> 2-[(2R,5Z)-2-Carboxy-4-methylthiazol-5(2H)-ylidene]ethyl phosphate. 1-Deoxy-D-xylulose 5-phosphate + Iminoglycine + Thiocarboxy-[sulfur-carrier protein] <=> 2-[(2R,5Z)-2-Carboxy-4-methylthiazol-5(2H)-ylidene]ethyl phosphate + Sulfur-carrier protein + 2 H2O (R10247, EC 2.8.1.10). Catalysed by thiazole synthase: thiG (STM474_4346).
Step 5: 2-[(2R,5Z)-2-Carboxy-4-methylthiazol-5(2H)-ylidene]ethyl phosphate <=> 2-(2-Carboxy-4-methylthiazol-5-yl)ethyl phosphate. Reaction R09977. No gene is listed for this step.
Step 6: New starting compound: Aminoimidazole ribotide <=> 4-Amino-2-methyl-5-(phosphooxymethyl)pyrimidine. Aminoimidazole ribotide + S-Adenosyl-L-methionine <=> 4-Amino-2-methyl-5-(phosphooxymethyl)pyrimidine + 5'-Deoxyadenosine + L-Methionine + Formate + CO (R03472, EC 4.1.99.17). Catalysed by phosphomethylpyrimidine synthase: thiC (STM474_4350).
Step 7: 4-Amino-2-methyl-5-(phosphooxymethyl)pyrimidine <=> 4-Amino-5-hydroxymethyl-2-methylpyrimidine diphosphate. ATP + 4-Amino-2-methyl-5-(phosphooxymethyl)pyrimidine <=> ADP + 4-Amino-5-hydroxymethyl-2-methylpyrimidine diphosphate (R04509, EC 2.7.4.7). Catalysed by hydroxymethylpyrimidine/phosphomethylpyrimidine kinase: thiD (STM474_2233).
Step 8: 4-Amino-5-hydroxymethyl-2-methylpyrimidine diphosphate + 2-(2-Carboxy-4-methylthiazol-5-yl)ethyl phosphate <=> Thiamin monophosphate. 4-Amino-5-hydroxymethyl-2-methylpyrimidine diphosphate + 2-(2-Carboxy-4-methylthiazol-5-yl)ethyl phosphate <=> Thiamin monophosphate + Diphosphate + CO2 (R10712, EC 2.5.1.3). Catalysed by thiamine-phosphate pyrophosphorylase: thiE (STM474_4349).
Step 9: Thiamin monophosphate <=> Thiamin diphosphate. ATP + Thiamin monophosphate <=> ADP + Thiamin diphosphate (R00617, EC 2.7.4.16). Catalysed by thiamine-monophosphate kinase: thiL (STM474_0439).

[Deoxyribonucleotide biosynthesis, ADP/GDP/CDP/UDP => dATP/dGTP/dCTP/dUTP (module M00053, complete in this genome)]
Step 1: ADP <=> dADP. dADP + Thioredoxin disulfide + H2O <=> Thioredoxin + ADP (R02017, EC 1.17.4.1). Catalysed by ribonucleoside-diphosphate reductase alpha chain: nrdA (STM474_2373), nrdE (STM474_2945); ribonucleoside-diphosphate reductase beta chain: nrdB (STM474_2374), nrdF (STM474_2946).
Step 2: dADP <=> dATP. ATP + dADP <=> ADP + dATP (R01137, EC 2.7.4.6). Catalysed by nucleoside-diphosphate kinase: ndk (STM474_2628).
Step 3: New starting compound: GDP <=> dGDP. dGDP + Thioredoxin disulfide + H2O <=> GDP + Thioredoxin (R02019, EC 1.17.4.1). Catalysed by ribonucleoside-diphosphate reductase alpha chain: nrdA, nrdE; ribonucleoside-diphosphate reductase beta chain: nrdB, nrdF.
Step 4: dGDP <=> dGTP. ATP + dGDP <=> ADP + dGTP (R01857, EC 2.7.4.6). Catalysed by nucleoside-diphosphate kinase: ndk.
Step 5: New starting compound: CDP <=> dCDP. dCDP + Thioredoxin disulfide + H2O <=> Thioredoxin + CDP (R02024, EC 1.17.4.1). Catalysed by ribonucleoside-diphosphate reductase alpha chain: nrdA, nrdE; ribonucleoside-diphosphate reductase beta chain: nrdB, nrdF.
Step 6: dCDP <=> dCTP. ATP + dCDP <=> ADP + dCTP (R02326, EC 2.7.4.6). Catalysed by nucleoside-diphosphate kinase: ndk.
Step 7: New starting compound: UDP <=> dUDP. dUDP + Thioredoxin disulfide + H2O <=> Thioredoxin + UDP (R02018, EC 1.17.4.1). Catalysed by ribonucleoside-diphosphate reductase alpha chain: nrdA, nrdE; ribonucleoside-diphosphate reductase beta chain: nrdB, nrdF.
Step 8: dUDP <=> dUTP. ATP + dUDP <=> ADP + dUTP (R02331, EC 2.7.4.6). Catalysed by nucleoside-diphosphate kinase: ndk.

[Gluconeogenesis, oxaloacetate => fructose-6P (module M00003, complete in this genome)]
Step 1: Oxaloacetate <=> Phosphoenolpyruvate. ATP + Oxaloacetate <=> ADP + Phosphoenolpyruvate + CO2 (R00341, EC 4.1.1.49). Catalysed by phosphoenolpyruvate carboxykinase (ATP): pckA (STM474_3667).
Step 2: Phosphoenolpyruvate <=> 2-Phospho-D-glycerate. Reaction R00658 (eno), as in step 9 of module M00001.
Step 3: 2-Phospho-D-glycerate <=> 3-Phospho-D-glycerate. Reaction R01518 (gpmA, pmgI, gpmB), as in step 8 of module M00001.
Step 4: 3-Phospho-D-glycerate <=> 3-Phospho-D-glyceroyl phosphate. Reaction R01512 (pgk), as in step 7 of module M00001.
Step 5: 3-Phospho-D-glyceroyl phosphate <=> D-Glyceraldehyde 3-phosphate. Reaction R01061 (gapA), as in step 6 of module M00001.
Step 6: D-Glyceraldehyde 3-phosphate <=> Glycerone phosphate. Reaction R01015 (tpiA), as in step 5 of module M00001.
Step 7: Glycerone phosphate + D-Glyceraldehyde 3-phosphate <=> D-Fructose 1,6-bisphosphate. Reaction R01068 (fba, fbaB), as in step 4 of module M00001.
Step 8: D-Fructose 1,6-bisphosphate <=> D-Fructose 6-phosphate. D-Fructose 1,6-bisphosphate + H2O <=> D-Fructose 6-phosphate + Orthophosphate (R00762, EC 3.1.3.11). Catalysed by fructose-1,6-bisphosphatase II: glpX (STM474_4267); fructose-1,6-bisphosphatase I: fbp (STM474_4612).

[Siroheme biosynthesis, glutamyl-tRNA => siroheme (module M00846, complete in this genome)]
Step 1: L-Glutamyl-tRNA(Glu) <=> (S)-4-Amino-5-oxopentanoate. Reaction R04109 (hemA), as in step 2 of module M00121.
Step 2: (S)-4-Amino-5-oxopentanoate <=> 5-Aminolevulinate. Reaction R02272 (hemL), as in step 3 of module M00121.
Step 3: 5-Aminolevulinate <=> Porphobilinogen. Reaction R00036 (hemB), as in step 4 of module M00121.
Step 4: Porphobilinogen <=> Hydroxymethylbilane. Reaction R00084 (hemC), as in step 5 of module M00121.
Step 5: Hydroxymethylbilane <=> Uroporphyrinogen III. Reaction R03165 (hemD), as in step 6 of module M00121.
Step 6: Uroporphyrinogen III <=> Precorrin 2. 2 S-Adenosyl-L-methionine + Uroporphyrinogen III <=> 2 S-Adenosyl-L-homocysteine + Precorrin 2 (R03194, EC 2.1.1.107). Catalysed by uroporphyrin-III C-methyltransferase / precorrin-2 dehydrogenase / sirohydrochlorin ferrochelatase: cysG (STM474_3644); uroporphyrin-III C-methyltransferase: hemX (STM474_4114).
Step 7: Precorrin 2 <=> Sirohydrochlorin. Precorrin 2 + NAD+ <=> Sirohydrochlorin + NADH + H+ (R03947, EC 1.3.1.76). Catalysed by uroporphyrin-III C-methyltransferase / precorrin-2 dehydrogenase / sirohydrochlorin ferrochelatase: cysG.
Step 8: Sirohydrochlorin <=> Siroheme. Siroheme + 2 H+ <=> Fe2+ + Sirohydrochlorin (R02864, EC 4.99.1.4). Catalysed by uroporphyrin-III C-methyltransferase / precorrin-2 dehydrogenase / sirohydrochlorin ferrochelatase: cysG.

[Ubiquinone biosynthesis, O2-independent, prokaryotes, chorismate (+ polyprenyl-PP) => ubiquinol (module M00989, complete in this genome)]
Step 1: Chorismate <=> 4-Hydroxybenzoate. Reaction R01302 (ubiC), as in step 1 of module M00117.
Step 2: 4-Hydroxybenzoate + all-trans-Polyprenyl diphosphate <=> 4-Hydroxy-3-polyprenylbenzoate. Reaction R05000 (ubiA), as in step 2 of module M00117.
Step 3: 4-Hydroxy-3-polyprenylbenzoate <=> 2-Polyprenylphenol. Reaction R04985 (yigC, ubiX, STM474_3061), as in step 3 of module M00117.
Step 4: 2-Polyprenylphenol <=> 2-Polyprenyl-6-hydroxyphenol. 2-Polyprenylphenol + Prephenate + Acceptor <=> 2-Polyprenyl-6-hydroxyphenol + Phenylpyruvate + CO2 + Reduced acceptor (R13439, EC 1.97.1.15). Catalysed by 2-(all-trans-polyprenyl)phenol 6-hydroxylase (prephenate) UbiU: yhbU (STM474_3432); 2-(all-trans-polyprenyl)phenol 6-hydroxylase (prephenate) UbiV: yhbV (STM474_3433).
Step 5: 2-Polyprenyl-6-hydroxyphenol <=> 2-Polyprenyl-6-methoxyphenol. Reaction R08769 (ubiG), as in step 5 of module M00117.
Step 6: 2-Polyprenyl-6-methoxyphenol <=> 2-Methoxy-6-all-trans-polyprenyl-1,4-benzoquinol. 2-Polyprenyl-6-methoxyphenol + Prephenate + Acceptor <=> 2-Methoxy-6-all-trans-polyprenyl-1,4-benzoquinol + Phenylpyruvate + CO2 + Reduced acceptor (R13440, EC 1.97.1.15). Catalysed by 2-(all-trans-polyprenyl)phenol 6-hydroxylase (prephenate) UbiU: yhbU; 2-(all-trans-polyprenyl)phenol 6-hydroxylase (prephenate) UbiV: yhbV.
Step 7: 2-Methoxy-6-all-trans-polyprenyl-1,4-benzoquinol <=> 5-Methoxy-2-methyl-3-(all-trans-polyprenyl)benzene-1,4-diol. Reaction R09737 (ubiE), as in step 7 of module M00117.
Step 8: 5-Methoxy-2-methyl-3-(all-trans-polyprenyl)benzene-1,4-diol <=> 3-Demethylubiquinol. 5-Methoxy-2-methyl-3-(all-trans-polyprenyl)benzene-1,4-diol + Prephenate + Acceptor <=> 3-Demethylubiquinol + Phenylpyruvate + CO2 + Reduced acceptor (R13441, EC 1.97.1.15). Catalysed by 2-(all-trans-polyprenyl)phenol 6-hydroxylase (prephenate) UbiU: yhbU; 2-(all-trans-polyprenyl)phenol 6-hydroxylase (prephenate) UbiV: yhbV.
Step 9: 3-Demethylubiquinol <=> Ubiquinol. Reaction R12657 (ubiG), as in step 9 of module M00117.

[PreQ1 biosynthesis, GTP => 7-Aminomethyl-7-deazaguanine (module M00988, complete in this genome)]
Step 1: GTP <=> Formamidopyrimidine nucleoside triphosphate. Reaction R00428 (folE), as in step 1 of module M00126.
Step 2: Formamidopyrimidine nucleoside triphosphate <=> 2,5-Diaminopyrimidine nucleoside triphosphate. Reaction R05046 (folE), as in step 2 of module M00126.
Step 3: 2,5-Diaminopyrimidine nucleoside triphosphate <=> 2,5-Diamino-6-(5'-triphosphoryl-3',4'-trihydroxy-2'-oxopentyl)-amino-4-oxopyrimidine. Reaction R05048 (folE), as in step 3 of module M00126.
Step 4: 2,5-Diamino-6-(5'-triphosphoryl-3',4'-trihydroxy-2'-oxopentyl)-amino-4-oxopyrimidine <=> 7,8-Dihydroneopterin 3'-triphosphate. Reaction R04639 (folE), as in step 4 of module M00126.
Step 5: 7,8-Dihydroneopterin 3'-triphosphate <=> 6-Carboxy-5,6,7,8-tetrahydropterin. 7,8-Dihydroneopterin 3'-triphosphate + H2O <=> 6-Carboxy-5,6,7,8-tetrahydropterin + Acetaldehyde + Triphosphate (R09959, EC 4.1.2.50). Catalysed by 6-pyruvoyltetrahydropterin/6-carboxytetrahydropterin synthase: ptpS (STM474_3091).
Step 6: 6-Carboxy-5,6,7,8-tetrahydropterin <=> 7-Carboxy-7-carbaguanine. 6-Carboxy-5,6,7,8-tetrahydropterin <=> 7-Carboxy-7-carbaguanine + Ammonia (R10002, EC 4.3.99.3). Catalysed by 7-carboxy-7-deazaguanine synthase: STM474_3095.
Step 7: 7-Carboxy-7-carbaguanine <=> 7-Cyano-7-carbaguanine. 2 ATP + Ammonia + 7-Carboxy-7-carbaguanine <=> 2 AMP + 2 Diphosphate + 7-Cyano-7-carbaguanine (R09978, EC 6.3.4.20). Catalysed by 7-cyano-7-deazaguanine synthase: ybaX (STM474_0476).
Step 8: 7-Cyano-7-carbaguanine <=> 7-Aminomethyl-7-carbaguanine. 7-Aminomethyl-7-carbaguanine + 2 NADP+ <=> 7-Cyano-7-carbaguanine + 2 NADPH + 2 H+ (R07605, EC 1.7.1.13). Catalysed by 7-cyano-7-deazaguanine reductase: queF (STM474_3113).

[Shikimate pathway, phosphoenolpyruvate + erythrose-4P => chorismate (module M00022, complete in this genome)]
Step 1: Phosphoenolpyruvate + D-Erythrose 4-phosphate <=> 2-Dehydro-3-deoxy-D-arabino-heptonate 7-phosphate. Phosphoenolpyruvate + D-Erythrose 4-phosphate + H2O <=> 2-Dehydro-3-deoxy-D-arabino-heptonate 7-phosphate + Orthophosphate (R01826, EC 2.5.1.54). Catalysed by 3-deoxy-7-phosphoheptulonate synthase: aroG (STM474_0785), aroH (STM474_1351), aroF (STM474_2783).
Step 2: 2-Dehydro-3-deoxy-D-arabino-heptonate 7-phosphate <=> 3-Dehydroquinate. 2-Dehydro-3-deoxy-D-arabino-heptonate 7-phosphate <=> 3-Dehydroquinate + Orthophosphate (R03083, EC 4.2.3.4). Catalysed by 3-dehydroquinate synthase: aroB (STM474_3653).
Step 3: 3-Dehydroquinate <=> 3-Dehydroshikimate. 3-Dehydroquinate <=> 3-Dehydroshikimate + H2O (R03084, EC 4.2.1.10). Catalysed by 3-dehydroquinate dehydratase I: aroD (STM474_1363).
Step 4: 3-Dehydroshikimate <=> Shikimate. Shikimate + NADP+ <=> 3-Dehydroshikimate + NADPH + H+ (R02413, EC 1.1.1.25, 1.1.1.282). Catalysed by shikimate dehydrogenase: aroE (STM474_3566), aroE (STM474_4038); quinate/shikimate dehydrogenase: aroE (STM474_1364).
Step 5: Shikimate <=> Shikimate 3-phosphate. ATP + Shikimate <=> ADP + Shikimate 3-phosphate (R02412, EC 2.7.1.71). Catalysed by shikimate kinase: aroL (STM474_0405), aroK (STM474_3654).
Step 6: Shikimate 3-phosphate <=> 5-O-(1-Carboxyvinyl)-3-phosphoshikimate. Phosphoenolpyruvate + Shikimate 3-phosphate <=> Orthophosphate + 5-O-(1-Carboxyvinyl)-3-phosphoshikimate (R03460, EC 2.5.1.19). Catalysed by 3-phosphoshikimate 1-carboxyvinyltransferase: aroA (STM474_0964).
Step 7: 5-O-(1-Carboxyvinyl)-3-phosphoshikimate <=> Chorismate. 5-O-(1-Carboxyvinyl)-3-phosphoshikimate <=> Chorismate + Orthophosphate (R01714, EC 4.2.3.5). Catalysed by chorismate synthase: aroC (STM474_2483).

[Pyridoxal phosphate biosynthesis, erythrose-4P => pyridoxal-P (module M00124, complete in this genome)]
Step 1: D-Erythrose 4-phosphate <=> 4-Phospho-D-erythronate. D-Erythrose 4-phosphate + NAD+ + H2O <=> 4-Phospho-D-erythronate + NADH + H+ (R01825, EC 1.2.1.72). Catalysed by D-erythrose 4-phosphate dehydrogenase: epd (STM474_3217).
Step 2: 4-Phospho-D-erythronate <=> 2-Oxo-3-hydroxy-4-phosphobutanoate. 4-Phospho-D-erythronate + NAD+ <=> 2-Oxo-3-hydroxy-4-phosphobutanoate + NADH + H+ (R04210, EC 1.1.1.290). Catalysed by erythronate-4-phosphate dehydrogenase: pdxB (STM474_2469).
Step 3: 2-Oxo-3-hydroxy-4-phosphobutanoate <=> O-Phospho-4-hydroxy-L-threonine. O-Phospho-4-hydroxy-L-threonine + 2-Oxoglutarate <=> 2-Oxo-3-hydroxy-4-phosphobutanoate + L-Glutamate (R05085, EC 2.6.1.52). Catalysed by phosphoserine aminotransferase: serC (STM474_0963).
Step 4: O-Phospho-4-hydroxy-L-threonine <=> 2-Amino-3-oxo-4-phosphonooxybutyrate. O-Phospho-4-hydroxy-L-threonine + NAD+ <=> 2-Amino-3-oxo-4-phosphonooxybutyrate + NADH + H+ (R05681, EC 1.1.1.262). Catalysed by 4-hydroxythreonine-4-phosphate dehydrogenase: pdxA (STM474_0095).
Step 5: 2-Amino-3-oxo-4-phosphonooxybutyrate <=> 3-Amino-2-oxopropyl phosphate. 2-Amino-3-oxo-4-phosphonooxybutyrate <=> 3-Amino-2-oxopropyl phosphate + CO2 (R07406, EC 1.1.1.262). Catalysed by 4-hydroxythreonine-4-phosphate dehydrogenase: pdxA.
Step 6: 3-Amino-2-oxopropyl phosphate <=> Pyridoxine phosphate. 3-Amino-2-oxopropyl phosphate + 1-Deoxy-D-xylulose 5-phosphate <=> Pyridoxine phosphate + Orthophosphate + 2 H2O (R05838, EC 2.6.99.2). Catalysed by pyridoxine 5-phosphate synthase: pdxJ (STM474_2683).
Step 7: Pyridoxine phosphate <=> Pyridoxal phosphate. Pyridoxine phosphate + Oxygen <=> Hydrogen peroxide + Pyridoxal phosphate (R00278, EC 1.4.3.5). Catalysed by pyridoxamine 5'-phosphate oxidase: pdxH (STM474_1455).

[Lysine degradation, bacteria, L-lysine => succinate (module M00956, complete in this genome)]
Step 1: L-Lysine <=> Cadaverine. L-Lysine <=> Cadaverine + CO2 (R00462, EC 4.1.1.18). Catalysed by lysine decarboxylase: ldcC (STM474_0243), cadA (STM474_2664).
Step 2: Cadaverine <=> 5-Aminopentanal. Cadaverine + 2-Oxoglutarate <=> 5-Aminopentanal + L-Glutamate (R12214, EC 2.6.1.82). Catalysed by putrescine aminotransferase: oat (STM474_3372).
Step 3: 5-Aminopentanal <=> 5-Aminopentanoate. 5-Aminopentanal + NAD+ + H2O <=> 5-Aminopentanoate + NADH + H+ (R12215, EC 1.2.1.19). Catalysed by aminobutyraldehyde dehydrogenase: ydcW (STM474_1610).
Step 4: 5-Aminopentanoate <=> 5-Oxopentanoate. 5-Aminopentanoate + 2-Oxoglutarate <=> 5-Oxopentanoate + L-Glutamate (R02274, EC 2.6.1.48). Catalysed by 4-aminobutyrate aminotransferase / (S)-3-amino-2-methylpropionate transaminase / 5-aminovalerate transaminase: gabT (STM474_2927).
Step 5: 5-Oxopentanoate <=> Glutarate. 5-Oxopentanoate + NAD+ + H2O <=> Glutarate + NADH + H+ (R02401, EC 1.2.1.20). Catalysed by succinate-semialdehyde dehydrogenase / glutarate-semialdehyde dehydrogenase: gabD (STM474_2926), STM474_4723.
Step 6: Glutarate + 2-Oxoglutarate <=> (S)-2-Hydroxyglutarate + Succinate. Glutarate + 2-Oxoglutarate + Oxygen <=> (S)-2-Hydroxyglutarate + Succinate + CO2 (R12216, EC 1.14.11.64). Catalysed by glutarate dioxygenase: STM474_2924.
Step 7: (S)-2-Hydroxyglutarate <=> 2-Oxoglutarate. (S)-2-Hydroxyglutarate + Quinone <=> 2-Oxoglutarate + Hydroquinone (R12217, EC 1.1.5.13). Catalysed by (S)-2-hydroxyglutarate dehydrogenase: ygaF (STM474_2925).

[UDP-MurNAc biosynthesis, Fru-6P => UDP-MurNAc (module M00995, complete in this genome)]
Step 1: D-Fructose 6-phosphate <=> D-Glucosamine 6-phosphate. L-Glutamine + D-Fructose 6-phosphate <=> L-Glutamate + D-Glucosamine 6-phosphate (R00768, EC 2.6.1.16). Catalysed by glutamine---fructose-6-phosphate transaminase (isomerizing): glmS (STM474_4040).
Step 2: D-Glucosamine 6-phosphate <=> alpha-D-Glucosamine 1-phosphate. alpha-D-Glucosamine 1-phosphate <=> D-Glucosamine 6-phosphate (R02060, EC 5.4.2.10). Catalysed by phosphoglucosamine mutase: glmM (STM474_3452).
Step 3: alpha-D-Glucosamine 1-phosphate <=> N-Acetyl-alpha-D-glucosamine 1-phosphate. Acetyl-CoA + alpha-D-Glucosamine 1-phosphate <=> CoA + N-Acetyl-alpha-D-glucosamine 1-phosphate (R05332, EC 2.3.1.157). Catalysed by bifunctional UDP-N-acetylglucosamine pyrophosphorylase / glucosamine-1-phosphate N-acetyltransferase: glmU (STM474_4041).
Step 4: N-Acetyl-alpha-D-glucosamine 1-phosphate <=> UDP-N-acetyl-alpha-D-glucosamine. UTP + N-Acetyl-alpha-D-glucosamine 1-phosphate <=> Diphosphate + UDP-N-acetyl-alpha-D-glucosamine (R00416, EC 2.7.7.23). Catalysed by bifunctional UDP-N-acetylglucosamine pyrophosphorylase / glucosamine-1-phosphate N-acetyltransferase: glmU.
Step 5: UDP-N-acetyl-alpha-D-glucosamine <=> UDP-N-acetyl-3-(1-carboxyvinyl)-D-glucosamine. Phosphoenolpyruvate + UDP-N-acetyl-alpha-D-glucosamine <=> UDP-N-acetyl-3-(1-carboxyvinyl)-D-glucosamine + Orthophosphate (R00660, EC 2.5.1.7). Catalysed by UDP-N-acetylglucosamine 1-carboxyvinyltransferase: murA (STM474_3467).
Step 6: UDP-N-acetyl-3-(1-carboxyvinyl)-D-glucosamine <=> UDP-N-acetylmuramate. UDP-N-acetylmuramate + NAD+ <=> UDP-N-acetyl-3-(1-carboxyvinyl)-D-glucosamine + NADH + H+ (R03191, EC 1.3.1.98). Catalysed by UDP-N-acetylmuramate dehydrogenase: murB (STM474_4321). Alternatively: UDP-N-acetylmuramate + NADP+ <=> UDP-N-acetyl-3-(1-carboxyvinyl)-D-glucosamine + NADPH + H+ (R03192, EC 1.3.1.98). Catalysed by UDP-N-acetylmuramate dehydrogenase: murB.

[Methylcitrate cycle (module M00982, complete in this genome)]
Step 1: Oxaloacetate + Propanoyl-CoA <=> 2-Methylcitrate. 2-Methylcitrate + CoA <=> Propanoyl-CoA + Oxaloacetate + H2O (R00931, EC 2.3.3.5). Catalysed by 2-methylcitrate synthase: prpC.
Step 2: 2-Methylcitrate <=> 2-Methyl-trans-aconitate. Reaction R11263. No gene is listed for this step.
Step 3: 2-Methyl-trans-aconitate <=> (Z)-But-2-ene-1,2,3-tricarboxylate. Reaction R11264. No gene is listed for this step.
  Alternative to steps 2-3: 2-Methylcitrate <=> (Z)-But-2-ene-1,2,3-tricarboxylate. 2-Methylcitrate <=> (Z)-But-2-ene-1,2,3-tricarboxylate + H2O (R04424, EC 4.2.1.79). Catalysed by 2-methylcitrate dehydratase: prpD (STM474_0385).
Step 4: (Z)-But-2-ene-1,2,3-tricarboxylate <=> (2S,3R)-3-Hydroxybutane-1,2,3-tricarboxylate. (2S,3R)-3-Hydroxybutane-1,2,3-tricarboxylate <=> (Z)-But-2-ene-1,2,3-tricarboxylate + H2O (R04425, EC 4.2.1.99). Catalysed by aconitate hydratase 2 / 2-methylisocitrate dehydratase: acnB; aconitate hydratase A / 2-methylisocitrate dehydratase: acnA.
Step 5: (2S,3R)-3-Hydroxybutane-1,2,3-tricarboxylate <=> Succinate. (2S,3R)-3-Hydroxybutane-1,2,3-tricarboxylate <=> Pyruvate + Succinate (R00409, EC 4.1.3.30). Catalysed by isocitrate/methylisocitrate lyase: aceA (STM474_4373); methylisocitrate lyase: prpB (STM474_0383).
Step 6: Succinate <=> Fumarate. Reaction R02164 (sdhA, sdhB, sdhC, sdhD, frdA, frdB, frdC, frdD), as in step 8 of module M00009.
Step 7: Fumarate <=> (S)-Malate. Reaction R01082 (ydhz, fumA, fumB, STM474_0787, STM474_0786, fumC), as in step 9 of module M00009.
Step 8: (S)-Malate <=> Oxaloacetate. Reaction R00342 (mdh), as in step 10 of module M00009.

[Tryptophan biosynthesis, chorismate => tryptophan (module M00023, complete in this genome)]
Step 1: Chorismate <=> Anthranilate. Chorismate + Ammonia <=> Anthranilate + Pyruvate + H2O (R00985, EC 4.1.3.27). Catalysed by anthranilate synthase component I: trpE (STM474_1740); anthranilate synthase/phosphoribosyltransferase: trpD (STM474_1741). Alternatively: Chorismate + L-Glutamine <=> Anthranilate + Pyruvate + L-Glutamate (R00986, EC 4.1.3.27). Catalysed by anthranilate synthase component I: trpE; anthranilate synthase/phosphoribosyltransferase: trpD.
Step 2: Anthranilate <=> N-(5-Phospho-D-ribosyl)anthranilate. N-(5-Phospho-D-ribosyl)anthranilate + Diphosphate <=> Anthranilate + 5-Phospho-alpha-D-ribose 1-diphosphate (R01073, EC 2.4.2.18). Catalysed by anthranilate synthase/phosphoribosyltransferase: trpD.
Step 3: N-(5-Phospho-D-ribosyl)anthranilate <=> 1-(2-Carboxyphenylamino)-1-deoxy-D-ribulose 5-phosphate (R03509, EC 5.3.1.24). Catalysed by indole-3-glycerol phosphate synthase / phosphoribosylanthranilate isomerase: trpC (STM474_1742).
Step 4: 1-(2-Carboxyphenylamino)-1-deoxy-D-ribulose 5-phosphate <=> Indoleglycerol phosphate. 1-(2-Carboxyphenylamino)-1-deoxy-D-ribulose 5-phosphate <=> Indoleglycerol phosphate + CO2 + H2O (R03508, EC 4.1.1.48). Catalysed by indole-3-glycerol phosphate synthase / phosphoribosylanthranilate isomerase: trpC.
Step 5: Indoleglycerol phosphate <=> L-Tryptophan. L-Serine + Indoleglycerol phosphate <=> L-Tryptophan + D-Glyceraldehyde 3-phosphate + H2O (R02722, EC 4.2.1.20). Catalysed by tryptophan synthase alpha chain: trpA (STM474_1744); tryptophan synthase beta chain: trpB (STM474_1743).

[De novo pyrimidine biosynthesis, glutamine (+ PRPP) => UMP (module M00051, complete in this genome)]
Step 1: L-Glutamine <=> Carbamoyl phosphate. 2 ATP + L-Glutamine + HCO3- + H2O <=> 2 ADP + Orthophosphate + L-Glutamate + Carbamoyl phosphate (R00575, EC 6.3.5.5). Catalysed by carbamoyl-phosphate synthase large subunit: carB (STM474_0070); carbamoyl-phosphate synthase small subunit: carA (STM474_0069).
Step 2: Carbamoyl phosphate <=> N-Carbamoyl-L-aspartate. Carbamoyl phosphate + L-Aspartate <=> Orthophosphate + N-Carbamoyl-L-aspartate (R01397, EC 2.1.3.2). Catalysed by aspartate carbamoyltransferase catalytic subunit: pyrB (STM474_4658); aspartate carbamoyltransferase regulatory subunit: pyrI (STM474_4657).
Step 3: N-Carbamoyl-L-aspartate <=> (S)-Dihydroorotate. (S)-Dihydroorotate + H2O <=> N-Carbamoyl-L-aspartate (R01993, EC 3.5.2.3). Catalysed by dihydroorotase: pyrC (STM474_1159), STM474_4641.
Step 4: (S)-Dihydroorotate <=> Orotate. (S)-Dihydroorotate + Quinone <=> Orotate + Hydroquinone (R01868, EC 1.3.5.2). Catalysed by dihydroorotate dehydrogenase: pyrD (STM474_1050).
Step 5: Orotate + 5-Phospho-alpha-D-ribose 1-diphosphate <=> Orotidine 5'-phosphate. Orotidine 5'-phosphate + Diphosphate <=> Orotate + 5-Phospho-alpha-D-ribose 1-diphosphate (R01870, EC 2.4.2.10). Catalysed by orotate phosphoribosyltransferase: pyrE (STM474_3906).
Step 6: Orotidine 5'-phosphate <=> UMP. Orotidine 5'-phosphate <=> UMP + CO2 (R00965, EC 4.1.1.23). Catalysed by orotidine-5'-phosphate decarboxylase: pyrF (STM474_1722).

[Glyoxylate cycle (module M00012, complete in this genome)]
Step 1: Acetyl-CoA + Oxaloacetate <=> Citrate. Reaction R00351 (gltA, prpC), as in step 1 of module M00009.
Step 2: Citrate <=> cis-Aconitate. Reaction R01325 (acnB, acnA), as in step 2 of module M00009.
Step 3: cis-Aconitate <=> Isocitrate. Reaction R01900 (acnB, acnA), as in step 2 of module M00009.
Step 4: Isocitrate <=> Glyoxylate. Isocitrate <=> Succinate + Glyoxylate (R00479, EC 4.1.3.1). Catalysed by isocitrate/methylisocitrate lyase: aceA.
Step 5: Acetyl-CoA + Glyoxylate <=> (S)-Malate. (S)-Malate + CoA <=> Acetyl-CoA + H2O + Glyoxylate (R00472, EC 2.3.3.9). Catalysed by malate synthase: aceB (STM474_4372).
Step 6: (S)-Malate <=> Oxaloacetate. Reaction R00342 (mdh), as in step 10 of module M00009.

[Und-P-alpha-L-Ara4N biosynthesis, UDP-Glc => UDP-L-Ara4FN => Und-P-alpha-L-Ara4N (module M00761, complete in this genome)]
Step 1: UDP-glucose <=> UDP-glucuronate. UDP-glucose + H2O + 2 NAD+ <=> UDP-glucuronate + 2 NADH + 2 H+ (R00286, EC 1.1.1.22). Catalysed by UDPglucose 6-dehydrogenase: udg (STM474_2165).
Step 2: UDP-glucuronate <=> UDP-L-Ara4O. UDP-glucuronate + NAD+ <=> UDP-L-Ara4O + CO2 + NADH + H+ (R07658, EC 1.1.1.305). Catalysed by UDP-4-amino-4-deoxy-L-arabinose formyltransferase / UDP-glucuronic acid dehydrogenase (UDP-4-keto-hexauronic acid decarboxylating): yfbG (STM474_2395).
Step 3: UDP-L-Ara4O <=> UDP-L-Ara4N. UDP-L-Ara4O + L-Glutamate <=> UDP-L-Ara4N + 2-Oxoglutarate (R07659, EC 2.6.1.87). Catalysed by UDP-4-amino-4-deoxy-L-arabinose-oxoglutarate aminotransferase: yfbE (STM474_2393).
Step 4: UDP-L-Ara4N <=> UDP-L-Ara4FN. 10-Formyltetrahydrofolate + UDP-L-Ara4N <=> Tetrahydrofolate + UDP-L-Ara4FN (R07660, EC 2.1.2.13). Catalysed by UDP-4-amino-4-deoxy-L-arabinose formyltransferase / UDP-glucuronic acid dehydrogenase (UDP-4-keto-hexauronic acid decarboxylating): yfbG.
Step 5: UDP-L-Ara4FN <=> Undecaprenyl phosphate alpha-L-Ara4FN. UDP-L-Ara4FN + di-trans,poly-cis-Undecaprenyl phosphate <=> Undecaprenyl phosphate alpha-L-Ara4FN + UDP (R07661, EC 2.4.2.53). Catalysed by undecaprenyl-phosphate 4-deoxy-4-formamido-L-arabinose transferase: pmrF (STM474_2394).
Step 6: Undecaprenyl phosphate alpha-L-Ara4FN <=> Undecaprenyl phosphate alpha-L-Ara4N. Undecaprenyl phosphate alpha-L-Ara4FN + H2O <=> Undecaprenyl phosphate alpha-L-Ara4N + Formate (R07662, EC 3.5.1.-). Catalysed by undecaprenyl phosphate-alpha-L-ara4FN deformylase: STM474_2396.

[Trehalose biosynthesis, D-glucose-1P => trehalose (module M00565, complete in this genome)]
Step 1: D-Glucose 1-phosphate <=> ADP-glucose. ATP + D-Glucose 1-phosphate <=> Diphosphate + ADP-glucose (R00948, EC 2.7.7.27). Catalysed by glucose-1-phosphate adenylyltransferase: glgC (STM474_3703).
Step 2: ADP-glucose <=> Amylose. ADP-glucose + Amylose <=> ADP + Amylose (R02421, EC 2.4.1.21). Catalysed by starch synthase: glgA (STM474_3702).
Step 3: Amylose <=> Starch (R02110, EC 2.4.1.18). Catalysed by 1,4-alpha-glucan branching enzyme: glgB (STM474_3705).
Step 4: Starch <=> Maltodextrin. Starch + n H2O <=> (n+1) Maltodextrin (R11261, EC 3.2.1.68). Catalysed by isoamylase: STM474_1570.
Step 5: Maltodextrin <=> 1-alpha-D-[(1->4)-alpha-D-Glucosyl](n-1)-alpha-D-glucopyranoside (R01824, EC 5.4.99.15). Catalysed by (1->4)-alpha-D-glucan 1-alpha-D-glucosylmutase: STM474_1571.
Step 6: 1-alpha-D-[(1->4)-alpha-D-Glucosyl](n-1)-alpha-D-glucopyranoside <=> alpha,alpha-Trehalose. 1-alpha-D-[(1->4)-alpha-D-Glucosyl](n-1)-alpha-D-glucopyranoside + H2O <=> alpha,alpha-Trehalose + Maltodextrin (R11256, EC 3.2.1.141). Catalysed by maltooligosyltrehalose trehalohydrolase: STM474_1572.

[Pyrimidine deoxyribonucleotide biosynthesis, UDP => dTTP (module M00938, complete in this genome)]
Step 1: UDP <=> dUDP. Reaction R02018 (nrdA, nrdE, nrdB, nrdF), as in step 7 of module M00053.
Step 2: dUDP <=> dUTP. Reaction R02331 (ndk), as in step 8 of module M00053.
Step 3: dUTP <=> dUMP. dUTP + H2O <=> dUMP + Diphosphate (R02100, EC 3.6.1.23). Catalysed by dUTP diphosphatase: dut (STM474_3904).
Step 4: dUMP <=> dTMP. dUMP + 5,10-Methylenetetrahydrofolate <=> Dihydrofolate + dTMP (R02101, EC 2.1.1.45). Catalysed by thymidylate synthase: thyA (STM474_3147).
Step 5: dTMP <=> dTDP. ATP + dTMP <=> ADP + dTDP (R02094, EC 2.7.4.9). Catalysed by dTMP kinase: tmk (STM474_1197).
Step 6: dTDP <=> dTTP. ATP + dTDP <=> ADP + dTTP (R02093, EC 2.7.4.6). Catalysed by nucleoside-diphosphate kinase: ndk.
